Pathway: Purine metabolism - Alteromonas mediterranea DE
KEGG pathway amc00230
Organism: Alteromonas mediterranea DE (Prokaryotes > Bacteria > other Gammaproteobacteria > Alteromonas)
The steps and any description are KEGG's general ones. This genome's genes are matched to them by orthology.
Only part of this genome's gene assignments is listed here.
Class: Metabolism > Nucleotide metabolism

## Reactions
  5-Phospho-alpha-D-ribose 1-diphosphate + L-Glutamine => 5-Phosphoribosylamine. 5-Phosphoribosylamine + Diphosphate + L-Glutamate <=> L-Glutamine + 5-Phospho-alpha-D-ribose 1-diphosphate + H2O (R01072, EC 2.4.2.14). Catalysed by amidophosphoribosyltransferase: MADE_1009930.
  5'-Phosphoribosylglycinamide => 5'-Phosphoribosyl-N-formylglycinamide. 10-Formyltetrahydrofolate + 5'-Phosphoribosylglycinamide <=> Tetrahydrofolate + 5'-Phosphoribosyl-N-formylglycinamide (R04325, EC 2.1.2.2). Catalysed by phosphoribosylglycinamide formyltransferase 1: purN (MADE_1010885).
  5'-Phosphoribosyl-N-formylglycinamide => 2-(Formamido)-N1-(5'-phosphoribosyl)acetamidine. ATP + 5'-Phosphoribosyl-N-formylglycinamide + L-Glutamine + H2O <=> ADP + Orthophosphate + 2-(Formamido)-N1-(5'-phosphoribosyl)acetamidine + L-Glutamate (R04463, EC 6.3.5.3). Catalysed by phosphoribosylformylglycinamidine synthase: MADE_1005435.
  Aminoimidazole ribotide => 5-Carboxyamino-1-(5-phospho-D-ribosyl)imidazole. ATP + Aminoimidazole ribotide + HCO3- <=> ADP + Orthophosphate + 5-Carboxyamino-1-(5-phospho-D-ribosyl)imidazole (R07404, EC 6.3.4.18). Catalysed by 5-(carboxyamino)imidazole ribonucleotide synthase: MADE_1002885.
  Hypoxanthine => Xanthine. Hypoxanthine + NAD+ + H2O <=> Xanthine + NADH + H+ (R01768, EC 1.17.1.4). Catalysed by xanthine dehydrogenase small subunit: MADE_1007940; xanthine dehydrogenase large subunit: MADE_1007935; xanthine dehydrogenase YagT iron-sulfur-binding subunit: MADE_1014115.
  Xanthine => Urate. Xanthine + NAD+ + H2O <=> Urate + NADH + H+ (R02103, EC 1.17.1.4). Catalysed by xanthine dehydrogenase small subunit: MADE_1007940; xanthine dehydrogenase large subunit: MADE_1007935; xanthine dehydrogenase YagT iron-sulfur-binding subunit: MADE_1014115.
  AMP <=> ADP. ATP + AMP <=> 2 ADP (R00127, EC 2.7.4.3). Catalysed by adenylate kinase: adk (MADE_1013250).
  Xanthosine 5'-phosphate => GMP. ATP + Xanthosine 5'-phosphate + Ammonia <=> AMP + Diphosphate + GMP (R01230, EC 6.3.5.2). Catalysed by GMP synthase (glutamine-hydrolysing): guaA (MADE_1005260).
  Xanthosine 5'-phosphate => GMP. ATP + Xanthosine 5'-phosphate + L-Glutamine + H2O <=> AMP + Diphosphate + GMP + L-Glutamate (R01231, EC 6.3.5.2). Catalysed by GMP synthase (glutamine-hydrolysing): guaA.
  AMP => Adenine. AMP + H2O <=> Adenine + D-Ribose 5-phosphate (R00182, EC 3.2.2.4). Catalysed by pyrimidine/purine-5'-nucleotide nucleosidase: MADE_1004890.
  Adenine => Hypoxanthine. Adenine + H2O <=> Hypoxanthine + Ammonia (R01244, EC 3.5.4.2). Catalysed by adenine deaminase: MADE_1007965.
  dAMP <=> dADP. ATP + dAMP <=> ADP + dADP (R01547, EC 2.7.4.3). Catalysed by adenylate kinase: adk.
  Allantoate => (S)-Ureidoglycine. Allantoate + H2O <=> (S)-Ureidoglycine + Ammonia + CO2 (R02423, EC 3.5.3.9). Catalysed by allantoate deiminase: MADE_1008015.
  Urea => HCO3- + Ammonia. Urea + 2 H2O <=> HCO3- + 2 Ammonia (R13420, EC 3.5.1.5). Catalysed by urease subunit alpha: ureC (MADE_1014280); urease subunit beta: MADE_1014285; urease subunit gamma: ureA (MADE_1014290).
  (S)-Ureidoglycine => Glycine + Oxalureate. (S)-Ureidoglycine + Glyoxylate <=> Glycine + Oxalureate (R10908, EC 2.6.1.112). Catalysed by (S)-ureidoglycine---glyoxylate transaminase: MADE_1008020.
  ATP => 3',5'-Cyclic AMP. ATP <=> 3',5'-Cyclic AMP + Diphosphate (R00089, EC 4.6.1.1). Catalysed by adenylate cyclase, class 1: MADE_1014070.
  GTP => Guanosine 3'-diphosphate 5'-triphosphate. ATP + GTP <=> AMP + Guanosine 3'-diphosphate 5'-triphosphate (R00429, EC 2.7.6.5). Catalysed by GTP diphosphokinase / guanosine-3',5'-bis(diphosphate) 3'-diphosphatase: MADE_1000770.
  Guanosine 3',5'-bis(diphosphate) <=> GDP. Guanosine 3',5'-bis(diphosphate) + H2O <=> GDP + Diphosphate (R00336, EC 3.1.7.2). Catalysed by GTP diphosphokinase / guanosine-3',5'-bis(diphosphate) 3'-diphosphatase: MADE_1000770.
  GTP => 3',5'-Cyclic GMP. GTP <=> 3',5'-Cyclic GMP + Diphosphate (R00434, EC 4.6.1.1). Catalysed by adenylate cyclase, class 1: MADE_1014070.
  ADP-ribose => D-Ribose 5-phosphate. ADP-ribose + H2O <=> AMP + D-Ribose 5-phosphate (R01054, EC 3.6.1.13, 3.6.1.-). Catalysed by ADP-ribose diphosphatase: nudF (MADE_1003550).
  alpha-D-Ribose 1-phosphate <=> D-Ribose 5-phosphate (R01057, EC 5.4.2.2). Catalysed by phosphoglucomutase: MADE_1007745.
  Sulfate => Adenylyl sulfate. ATP + Sulfate <=> Diphosphate + Adenylyl sulfate (R00529, EC 2.7.7.4). Catalysed by sulfate adenylyltransferase subunit 1: cysN (MADE_1006725); sulfate adenylyltransferase subunit 2: MADE_1006740.
  Adenylyl sulfate => 3'-Phosphoadenylyl sulfate. ATP + Adenylyl sulfate <=> ADP + 3'-Phosphoadenylyl sulfate (R00509, EC 2.7.1.25). Catalysed by adenylylsulfate kinase: MADE_1006735.

## Modules complete in this genome
  Adenine ribonucleotide biosynthesis, IMP => ADP,ATP (M00049)
